Model Exported from COBRA Toolbox (emilpaulitz/PCM): Lysine biosynthesis
Organism: an organism or community that the file does not name
21 reactions and 7 genes.

- Adenosine 5-triphosphate + Aspartate + 69.2518 prot_G00134 -> Adenosine 5-diphosphate + Aspartyl-4-phosphate in the chloroplast. ATP:L-aspartate 4-phosphotransferase (EC 2.7.2.4), encoded by ATZin9_1G37800.
- NADPH + H+, proton + Aspartyl-4-phosphate + 0.447453 prot_standard -> NADP+ + Orthophosphate + Aspartate 4-semialdehyde in the chloroplast. L-Aspartate-4-semialdehyde:NADP+ oxidoreductase (phosphorylating) (reversible) (EC 1.2.1.11), no gene assigned.
- NADH + H+, proton + Aspartate 4-semialdehyde + 0.156011 prot_G00134 -> Homoserine + NAD+ in the chloroplast. L-Homoserine:NAD+ oxidoreductase (reversible) (EC 1.1.1.3), encoded by ATZin9_1G37800.
- Homoserine + NAD+ + 0.156011 prot_G00134 -> NADH + H+, proton + Aspartate 4-semialdehyde in the chloroplast. L-Homoserine:NAD+ oxidoreductase (EC 1.1.1.3), encoded by ATZin9_1G37800.
- NADPH + H+, proton + Aspartate 4-semialdehyde + 0.156011 prot_G00134 -> NADP+ + Homoserine in the chloroplast. L-homoserine:NADP+ oxidoreductase (reversible) (EC 1.1.1.3), encoded by ATZin9_1G37800.
- NADP+ + Homoserine + 0.156011 prot_G00134 -> NADPH + H+, proton + Aspartate 4-semialdehyde in the chloroplast. L-homoserine:NADP+ oxidoreductase (EC 1.1.1.3), encoded by ATZin9_1G37800.
- NADH + H+, proton + (2S,4S)-4-Hydroxy-2,3,4,5-tetrahydrodipicolinate + 0.406812 prot_G00488 -> H2O, water + 2,3,4,5-Tetrahydrodipicolinate + NAD+ in the chloroplast. 2,3,4,5-tetrahydrodipicolinate:NAD+ 4-oxidoreductase (reversible) (EC 1.17.1.8), encoded by ATZin9_2G44120.
- H2O, water + 2,3,4,5-Tetrahydrodipicolinate + NAD+ + 0.406812 prot_G00488 -> NADH + H+, proton + (2S,4S)-4-Hydroxy-2,3,4,5-tetrahydrodipicolinate in the chloroplast. 2,3,4,5-tetrahydrodipicolinate:NAD+ 4-oxidoreductase (EC 1.17.1.8), encoded by ATZin9_2G44120.
- NADH + H+, proton + (2S,4S)-4-Hydroxy-2,3,4,5-tetrahydrodipicolinate + 0.418386 prot_G00753 -> H2O, water + 2,3,4,5-Tetrahydrodipicolinate + NAD+ in the chloroplast. 2,3,4,5-tetrahydrodipicolinate:NAD+ 4-oxidoreductase (reversible) (EC 1.17.1.8), encoded by ATZin9_3G54860.
- H2O, water + 2,3,4,5-Tetrahydrodipicolinate + NAD+ + 0.418386 prot_G00753 -> NADH + H+, proton + (2S,4S)-4-Hydroxy-2,3,4,5-tetrahydrodipicolinate in the chloroplast. 2,3,4,5-tetrahydrodipicolinate:NAD+ 4-oxidoreductase (EC 1.17.1.8), encoded by ATZin9_3G54860.
- NADPH + H+, proton + (2S,4S)-4-Hydroxy-2,3,4,5-tetrahydrodipicolinate + 0.406812 prot_G00488 -> H2O, water + NADP+ + 2,3,4,5-Tetrahydrodipicolinate in the chloroplast. 2,3,4,5-tetrahydrodipicolinate:NADP+ 4-oxidoreductase (reversible) (EC 1.17.1.8), encoded by ATZin9_2G44120.
- H2O, water + NADP+ + 2,3,4,5-Tetrahydrodipicolinate + 0.406812 prot_G00488 -> NADPH + H+, proton + (2S,4S)-4-Hydroxy-2,3,4,5-tetrahydrodipicolinate in the chloroplast. 2,3,4,5-tetrahydrodipicolinate:NADP+ 4-oxidoreductase (EC 1.17.1.8), encoded by ATZin9_2G44120.
- NADPH + H+, proton + (2S,4S)-4-Hydroxy-2,3,4,5-tetrahydrodipicolinate + 0.418386 prot_G00753 -> H2O, water + NADP+ + 2,3,4,5-Tetrahydrodipicolinate in the chloroplast. 2,3,4,5-tetrahydrodipicolinate:NADP+ 4-oxidoreductase (reversible) (EC 1.17.1.8), encoded by ATZin9_3G54860.
- H2O, water + NADP+ + 2,3,4,5-Tetrahydrodipicolinate + 0.418386 prot_G00753 -> NADPH + H+, proton + (2S,4S)-4-Hydroxy-2,3,4,5-tetrahydrodipicolinate in the chloroplast. 2,3,4,5-tetrahydrodipicolinate:NADP+ 4-oxidoreductase (EC 1.17.1.8), encoded by ATZin9_3G54860.
- H2O, water + Glutamate + H+, proton + 2,3,4,5-Tetrahydrodipicolinate + 0.614898 prot_G01061 -> alpha-Ketoglutarate, 2-Oxoglutarate + Diaminopimelate in the chloroplast. LL-2,6-diaminoheptanedioate:2-oxoglutarate aminotransferase (reversible) (EC 2.6.1.83), encoded by ATZin9_4G41060.
- alpha-Ketoglutarate, 2-Oxoglutarate + Diaminopimelate + 0.614898 prot_G01061 -> H2O, water + Glutamate + H+, proton + 2,3,4,5-Tetrahydrodipicolinate in the chloroplast. LL-2,6-diaminoheptanedioate:2-oxoglutarate aminotransferase (EC 2.6.1.83), encoded by ATZin9_4G41060.
- Diaminopimelate + 0.070395 prot_G00675 -> meso-Diaminopimelate in the chloroplast. LL-2,6-Diaminoheptanedioate 2-epimerase (EC 5.1.1.7), encoded by ATZin9_3G48910.
- meso-Diaminopimelate + 0.070395 prot_G00675 -> Diaminopimelate in the chloroplast. LL-2,6-Diaminoheptanedioate 2-epimerase (reversible) (EC 5.1.1.7), encoded by ATZin9_3G48910.
- NADP+ + Orthophosphate + Aspartate 4-semialdehyde + 0.447453 prot_standard -> NADPH + H+, proton + Aspartyl-4-phosphate in the chloroplast. L-Aspartate-4-semialdehyde:NADP+ oxidoreductase (phosphorylating) (EC 1.2.1.11), no gene assigned.
- Adenosine 5-triphosphate + Aspartate + 42.631 prot_G00761 -> Adenosine 5-diphosphate + Aspartyl-4-phosphate in the chloroplast. ATP:L-aspartate 4-phosphotransferase (EC 2.7.2.4), encoded by ATZin9_3G11120.
- Adenosine 5-triphosphate + Aspartate + 43.3834 prot_G01223 -> Adenosine 5-diphosphate + Aspartyl-4-phosphate in the chloroplast. ATP:L-aspartate 4-phosphotransferase (EC 2.7.2.4), encoded by ATZin9_5G21120.

Genes: ATZin9_1G37800, ATZin9_3G11120, ATZin9_5G21120, ATZin9_3G48910, ATZin9_2G44120, ATZin9_3G54860, ATZin9_4G41060